AGORA2 Klebsiella pneumoniae UHKPC04: Folate metabolism
Organism: Klebsiella pneumoniae UHKPC04
29 reactions and 44 genes.
Reactions are grouped by the subsystem they have in other AGORA2 strains.

1. 4-amino-4-deoxychorismate synthase (ADCS), EC 2.6.1.85
   chorismate + L-glutamine → 4-amino-4-deoxychorismate + L-glutamate  (cytoplasm)
   Genes: 1284823.3.1655_22.peg or 1284823.3.2385_21.peg
   MetaNetX MNXR30623

2. 4-aminobenzoate synthase (ADCL), EC 4.1.3.38
   4-amino-4-deoxychorismate → 4-Aminobenzoate + H+ + Pyruvate  (cytoplasm)
   Genes: 1284823.3.1241.peg
   MetaNetX MNXR467

3. dihydropteroate synthase (DHPS), EC 2.5.1.15
   2-Amino-4-hydroxy-6-hydroxymethyl-7,8-dihydropteridine + 4-Aminobenzoate → Dihydropteroate + H2O  (cytoplasm)
   Genes: HK33_RS18335 or HK33_RS25535 or WP_002918371.1 or WP_002898157.1
   MetaNetX MNXR1587

4. dihydrofolate synthase (DHFS), EC 6.3.2.12
   ATP + Dihydropteroate + L-glutamate → ADP + 7,8-Dihydrofolate + H+ + phosphate  (cytoplasm)
   Genes: 1284823.3.1531_11_19.peg
   MetaNetX MNXR32670

5. dihydrofolate reductase (DHFOR2), EC 1.5.1.3
   7,8-Dihydrofolate + NADP+ ⇌ Folate + NADPH  (cytoplasm)
   Genes: HK33_RS09400 or HK33_RS08305 or HK33_RS0127420 or WP_002894255.1 or WP_002888320.1
   MetaNetX MNXR2269

6. Dihydrofolate Reductase (DHFR), EC 1.5.1.3
   7,8-Dihydrofolate + H+ + NADPH ⇌ NADP+ + 5,6,7,8-Tetrahydrofolate  (cytoplasm)
   Genes: 1284823.3.3728_12.peg
   Rhea 15012; KEGG R00939; MetaNetX MNXR97401

7. 5-Formyltetrahydrofolate:L-glutamate N-formiminotransferase (5MTHFGLUNFT)
   5-formyltetrahydrofolate(2-) + L-glutamate ⇌ H+ + N-Formyl-L-glutamate + 5,6,7,8-Tetrahydrofolate  (cytoplasm)
   Genes: WP_002919147.1 or HK33_RS21900

8. TetrahydrofolateL-glutamate gamma-ligase (ADP-forming) (FPGS_tm), EC 6.3.2.17
   ATP + L-glutamate + 5,6,7,8-Tetrahydrofolate → ADP + H+ + phosphate + Tetrahydrofolyl-[Glu](2)  (cytoplasm)
   Genes: 1284823.3.1531_11_19.peg
   MetaNetX MNXR82872

9. Glutamate formiminotransferase (EC 2.1.2.5) @ Glutamate formyltransferase (GLUFORT)
   5-Formiminotetrahydrofolate + L-glutamate ⇌ N-Formimidoyl-L-glutamate + H+ + 5,6,7,8-Tetrahydrofolate  (cytoplasm)
   Genes: WP_002919147.1 or HK33_RS21900
   MetaNetX MNXR32839

10. Glycine Cleavage System (GLYCL), EC 2.1.2.10
   Glycine + NAD+ + 5,6,7,8-Tetrahydrofolate → CO2 + 5,10-Methylenetetrahydrofolate + NADH + Ammonium  (cytoplasm)
   Genes: WP_002909092.1 or WP_004151782.1 or HK33_RS02845 or WP_004152007.1
   MetaNetX MNXR83036

11. methylenetetrahydrofolate reductase NADPH2 (METFR), EC 1.5.1.20
   5-Methyltetrahydrofolate + NADP+ ⇌ 2 H+ + 5,10-Methylenetetrahydrofolate + NADPH  (cytoplasm)
   Genes: HK33_RS26055 or WP_002882952.1
   MetaNetX MNXR3645

12. Methylenetetrahydrofolate Dehydrogenase (NADP) (MTHFD), EC 1.5.1.5
   5,10-Methylenetetrahydrofolate + NADP+ ⇌ 5,10-Methenyltetrahydrofolate + NADPH  (cytoplasm)
   Genes: HK33_RS24200 and HK33_RS24200
   Rhea 22815; KEGG R01220; MetaNetX MNXR101749

13. aminomethyltransferase (FOMETR)
   5-formyltetrahydrofolate(2-) + H+ ⇌ H2O + 5,10-Methenyltetrahydrofolate  (cytoplasm)
   Genes: HK33_RS02845 or WP_004152007.1
   MetaNetX MNXR2272

14. Methenyltetrahydrofolate Cyclohydrolase (MTHFC), EC 3.5.4.9
   H2O + 5,10-Methenyltetrahydrofolate ⇌ 10-Formyltetrahydrofolate + H+  (cytoplasm)
   Genes: HK33_RS24200 and HK33_RS24200
   Rhea 23703; KEGG R01655; MetaNetX MNXR101748

15. Folylpolyglutamate Synthetase (10Fthf) (FPGS7), EC 6.3.2.17
   10-Formyltetrahydrofolate + ATP + 4 L-glutamate → 10-formyltetrahydrofolate-[Glu](5) + ADP + 3 H2O + H+ + phosphate  (cytoplasm)
   Genes: HK33_RS19270 and HK33_RS19270
   MetaNetX MNXR81305

16. formyltetrahydrofolate deformylase (FTHFD), EC 3.5.1.10
   10-Formyltetrahydrofolate + H2O → Formate + H+ + 5,6,7,8-Tetrahydrofolate  (cytoplasm)
   Genes: WP_004151854.1 or HK33_RS14415
   MetaNetX MNXR2317

17. rxn03005 (THFHL)
   N2-Formyl-N1-(5-phospho-D-ribosyl)glycinamide + 2 H+ + 5,6,7,8-Tetrahydrofolate ⇌ N1-(5-Phospho-D-ribosyl)glycinamide + H2O + 5,10-Methenyltetrahydrofolate  (cytoplasm)
   Genes: HK33_RS02845 or WP_004152007.1

18. dihydropteroate synthase (FOLD3), EC 2.5.1.15
   2-Amino-4-hydroxy-6-hydroxymethyl-7,8-dihydropteridine diphosphate + 4-Aminobenzoate → Dihydropteroate + Diphosphate  (cytoplasm)
   Genes: 1284823.3.1719.peg or 1284823.3.267.peg
   MetaNetX MNXR69004

19. alkaline phosphatase (Dihydroneopterin) (AKP1), EC 3.1.3.1
   7,8-dihydroneopterin 3-triphosphate(4-) + 3 H2O → Dihydroneopterin + 2 H+ + 3 phosphate  (cytoplasm)
   Genes: WP_004232385.1 or HK33_RS23385 or WP_002904854.1 or WP_002904861.1 or WP_002902516.1
   MetaNetX MNXR603

20. dihydroneopterin aldolase (DHNPA), EC 4.1.2.25
   Dihydroneopterin → 2-Amino-4-hydroxy-6-hydroxymethyl-7,8-dihydropteridine + glycolaldehyde  (cytoplasm)
   Genes: 1284823.3.4992_7.peg
   MetaNetX MNXR1567

21. 2-amino-4-hydroxy-6-hydroxymethyldihydropteridine diphosphokinase (HPPK), EC 2.7.6.3
   2-Amino-4-hydroxy-6-hydroxymethyl-7,8-dihydropteridine + ATP → 2-Amino-4-hydroxy-6-hydroxymethyl-7,8-dihydropteridine diphosphate + AMP + H+  (cytoplasm)
   Genes: 1284823.3.1377.peg
   MetaNetX MNXR55638

22. Meso-diaminopimelate D-dehydrogenase (DAPMDH), EC 1.4.1.16
   meso-2,6-Diaminoheptanedioate + H2O + NADP+ ⇌ H+ + L-2-Amino-6-oxopimelate + NADPH + Ammonium  (cytoplasm)
   Genes: 1284823.3.3073.peg
   MetaNetX MNXR93769

23. Dihydroneopterin triphosphate pyrophosphatase (DNTPPA), EC 3.6.1.-
   7,8-dihydroneopterin 3-triphosphate(4-) + H2O → Dihydroneopterin monophosphate + H+ + Diphosphate  (cytoplasm)
   MetaNetX MNXR1717

24. Dihydroneopterin monophosphate dephosphorylase (DNMPPA), EC 3.6.1.-
   Dihydroneopterin monophosphate + H2O → Dihydroneopterin + phosphate  (cytoplasm)
   MetaNetX MNXR1716

25. 5-Formethyltetrahydrofolate Cyclo-Ligase (FTHFCL), EC 6.3.3.2
   5-formyltetrahydrofolate(2-) + ATP → ADP + 5,10-Methenyltetrahydrofolate + phosphate  (cytoplasm)
   Genes: WP_002916490.1 or HK33_RS11075 or WP_002905758.1 or HK33_RS12565 or WP_002905503.1
   Rhea 10491; KEGG R02301; MetaNetX MNXR99668

26. GTP 7, 8-8, 9-Dihydrolase (r0120), EC 3.5.4.16
   GTP + H2O → Formamidopyrimidine nucleoside triphosphate  (cytoplasm)
   Genes: HK33_RS06085 or HK33_RS06270 or WP_002912741.1
   MetaNetX MNXR2834

27. Formamidopyrimidine Nucleoside Triphosphate 7, 8-8, 9-Dihydrolase (r0775), EC 3.5.4.16
   Formamidopyrimidine nucleoside triphosphate + H2O → 2,5-Diaminopyrimidine nucleoside triphosphate + Formate + H+  (cytoplasm)
   Genes: HK33_RS06085 or HK33_RS06270 or WP_002912741.1
   MetaNetX MNXR85297

28. GTP 7, 8-8, 9-Dihydrolase (r0777), EC 3.5.4.16
   2,5-Diaminopyrimidine nucleoside triphosphate → 2,5-Diamino-6-(5-triphosphoryl-3,4-trihydroxy-2-oxopentyl)- amino-4-oxopyrimidine  (cytoplasm)
   Genes: HK33_RS06085 or WP_002912741.1 or HK33_RS06270
   MetaNetX MNXR74388

29. 2-Amino-4-Hydroxy-6- (Erythro-1, 2, 3-Trihydroxypropyl) Dihydropteridine Triphosphate 7, 8-8, 9-Dihydrolase (r0708), EC 3.5.4.16
   7,8-dihydroneopterin 3-triphosphate(4-) + H2O → 2,5-Diamino-6-(5-triphosphoryl-3,4-trihydroxy-2-oxopentyl)- amino-4-oxopyrimidine  (cytoplasm)
   Genes: HK33_RS06085 or WP_002912741.1 or HK33_RS06270
   MetaNetX MNXR74304